Cardiolipin Biosynthesis CL(14:0/22:5(7Z,10Z,13Z,16Z,19Z)/18:0/18:4(6Z,9Z,12Z,15Z)) (SMP0221184)

Organism: Homo sapiens
Category: Metabolite Pathway / Metabolic

Summary
Cardiolipin (CL) is an important component of the inner mitochondrial membrane where it constitutes about 20% of the total lipid composition. It is essential for the optimal function of numerous enzymes that are involved in mitochondrial energy metabolism (Wikipedia). Cardiolipin biosynthesis occurs mainly in the mitochondria, but there also exists an alternative synthesis route for CDP-diacylglycerol that takes place in the endoplasmic reticulum. This second route may supplement this pathway. All membrane-localized enzymes are coloured dark green in the image. First, dihydroxyacetone phosphate (or glycerone phosphate) from glycolysis is used by the cytosolic enzyme glycerol-3-phosphate dehydrogenase [NAD(+)] to synthesize sn-glycerol 3-phosphate. Second, the mitochondrial outer membrane enzyme glycerol-3-phosphate acyltransferase esterifies an acyl-group to the sn-1 position of sn-glycerol 3-phosphate to form 1-acyl-sn-glycerol 3-phosphate (lysophosphatidic acid or LPA). Third, the enzyme 1-acyl-sn-glycerol-3-phosphate acyltransferase converts LPA into phosphatidic acid (PA or 1,2-diacyl-sn-glycerol 3-phosphate) by esterifying an acyl-group to the sn-2 position of the glycerol backbone. PA is then transferred to the inner mitochondrial membrane to continue cardiolipin synthesis. Fourth, magnesium-dependent phosphatidate cytidylyltransferase catalyzes the conversion of PA into CDP-diacylglycerol. Fifth, CDP-diacylglycerol--glycerol-3-phosphate 3-phosphatidyltransferase synthesizes phosphatidylglycerophosphate (PGP). Sixth, phosphatidylglycerophosphatase and protein-tyrosine phosphatase dephosphorylates PGP to form phosphatidylglycerol (PG). Last, cardiolipin synthase catalyzes the synthesis of cardiolipin by transferring a phosphatidyl group from a second CDP-diacylglycerol to PG. It requires a divalent metal cation cofactor.

Proteins
Glycerol-3-phosphate dehydrogenase [NAD(+)], cytoplasmic (GPD1, P21695); 1-Acyl-sn-glycerol-3-phosphate acyltransferase epsilon (AGPAT5, Q9NUQ2); Phosphatidate cytidylyltransferase 2 (CDS2, O95674); CDP-diacylglycerol--glycerol-3-phosphate 3-phosphatidyltransferase, mitochondrial (PGS1, Q32NB8); Phosphatidylglycerophosphatase and protein-tyrosine phosphatase 1 (PTPMT1, Q8WUK0); Cardiolipin synthase (CRLS1, Q9UJA2); Glycerol-3-phosphate acyltransferase

Genes in the diagram
GPAM

Metabolites
CDP-DG(14:0/18:1(9Z)); Coenzyme A; Cytidine monophosphate; Cytidine triphosphate; Dihydroxyacetone phosphate; Glycerol 3-phosphate; Hydrogen Ion; LysoPA(14:0/0:0); NAD; NADH; Oleoyl-CoA; PA(14:0/18:1(9Z)); PG(16:0/16:0); PGP(14:0/18:1(9Z)); Phosphate; Pyrophosphate; Tetradecanoyl-CoA ; Water

Reactions among these elements
1. Dihydroxyacetone phosphate + NADH => Glycerol 3-phosphate + NAD; catalysed by Glycerol-3-phosphate dehydrogenase [NAD(+)], cytoplasmic (GPD1)
2. CDP-DG(14:0/18:1(9Z)) + Glycerol 3-phosphate => PGP(14:0/18:1(9Z)) + Cytidine monophosphate; catalysed by CDP-diacylglycerol--glycerol-3-phosphate 3-phosphatidyltransferase, mitochondrial
3. Tetradecanoyl-CoA  + Glycerol 3-phosphate => Coenzyme A + LysoPA(14:0/0:0); catalysed by Glycerol-3-phosphate acyltransferase (GPAM), glycerol-3-phosphate acyltransferase
4. LysoPA(14:0/0:0) + Oleoyl-CoA => Coenzyme A + PA(14:0/18:1(9Z)); catalysed by 1-Acyl-sn-glycerol-3-phosphate acyltransferase epsilon

References
PMID 16678169, PMID 21173190, PMID 22409430, PMID 18238778, PMID 24549054, PMID 7772607, PMID 14702039, PMID 17974005